Cardiolipin Biosynthesis CL(22:5(7Z,10Z,13Z,16Z,19Z)/18:0/14:0/22:5(4Z,7Z,10Z,13Z,16Z)) (SMP0695677)

Organism: Rattus norvegicus
Category: Metabolite Pathway / Metabolic

Description
Cardiolipin (CL) is an important component of the inner mitochondrial membrane where it constitutes about 20% of the total lipid composition. It is essential for the optimal function of numerous enzymes that are involved in mitochondrial energy metabolism (Wikipedia). Cardiolipin biosynthesis occurs mainly in the mitochondria, but there also exists an alternative synthesis route for CDP-diacylglycerol that takes place in the endoplasmic reticulum. This second route may supplement this pathway. All membrane-localized enzymes are coloured dark green in the image. First, dihydroxyacetone phosphate (or glycerone phosphate) from glycolysis is used by the cytosolic enzyme glycerol-3-phosphate dehydrogenase [NAD(+)] to synthesize sn-glycerol 3-phosphate. Second, the mitochondrial outer membrane enzyme glycerol-3-phosphate acyltransferase esterifies an acyl-group to the sn-1 position of sn-glycerol 3-phosphate to form 1-acyl-sn-glycerol 3-phosphate (lysophosphatidic acid or LPA). Third, the enzyme 1-acyl-sn-glycerol-3-phosphate acyltransferase converts LPA into phosphatidic acid (PA or 1,2-diacyl-sn-glycerol 3-phosphate) by esterifying an acyl-group to the sn-2 position of the glycerol backbone. PA is then transferred to the inner mitochondrial membrane to continue cardiolipin synthesis. Fourth, magnesium-dependent phosphatidate cytidylyltransferase catalyzes the conversion of PA into CDP-diacylglycerol. Fifth, CDP-diacylglycerol--glycerol-3-phosphate 3-phosphatidyltransferase synthesizes phosphatidylglycerophosphate (PGP). Sixth, phosphatidylglycerophosphatase and protein-tyrosine phosphatase dephosphorylates PGP to form phosphatidylglycerol (PG). Last, cardiolipin synthase catalyzes the synthesis of cardiolipin by transferring a phosphatidyl group from a second CDP-diacylglycerol to PG. It requires a divalent metal cation cofactor.

References
PMID 15057822, PMID 22673903, PMID 15489334, PMID 15632090